Pathway: beta-Alanine metabolism - Pseudomonas sp. ML2-2023-6
KEGG pathway psmz00410
Organism: Pseudomonas sp. ML2-2023-6 (Prokaryotes > Bacteria > other Gammaproteobacteria > Pseudomonas)
The steps and any description are KEGG's general ones. This genome's genes are matched to them by orthology.
Only part of this genome's gene assignments is listed here.
Class: Metabolism > Metabolism of other amino acids

Reactions
  Propenoyl-CoA <=> 3-Hydroxypropionyl-CoA. 3-Hydroxypropionyl-CoA <=> Propenoyl-CoA + H2O (R03045, EC 4.2.1.17). Catalysed by enoyl-CoA hydratase: V6L79_17415; 3-hydroxyacyl-CoA dehydrogenase / enoyl-CoA hydratase / 3-hydroxybutyryl-CoA epimerase / enoyl-CoA isomerase: fadB (V6L79_10105).
  3-Oxopropanoate <=> beta-Alanine. L-Alanine + 3-Oxopropanoate <=> Pyruvate + beta-Alanine (R00907, EC 2.6.1.18). Catalysed by beta-alanine--pyruvate transaminase: V6L79_00050.
  beta-Alanine => Pantothenate. ATP + (R)-Pantoate + beta-Alanine <=> AMP + Diphosphate + Pantothenate (R02473, EC 6.3.2.1). Catalysed by pantoate--beta-alanine ligase: panC (V6L79_24000).
  5,6-Dihydrouracil <=> Uracil. 5,6-Dihydrouracil + NAD+ <=> Uracil + NADH + H+ (R00977, EC 1.3.1.1). Catalysed by dihydropyrimidine dehydrogenase (NAD+) subunit PreA: preA (V6L79_12650).
  5,6-Dihydrouracil <=> 3-Ureidopropionate. 5,6-Dihydrouracil + H2O <=> 3-Ureidopropionate (R02269, EC 3.5.2.2). Catalysed by dihydropyrimidinase: hydA (V6L79_12660).

Modules complete in this genome
  Pyrimidine degradation, uracil => beta-alanine, thymine => 3-aminoisobutanoate (M00046)
